A KEGG organism pathway
Organism: Colwellia sp. MT41 (Prokaryotes > Bacteria > other Gammaproteobacteria > Colwellia)
Projected from a reference pathway through KEGG orthologs, so not all of it need apply to this organism.

[Reaction sequence 1]
1) Acetyl-[acyl-carrier protein] + Malonyl-[acyl-carrier protein] => Acetoacetyl-[acp]. Acetyl-[acyl-carrier protein] + Malonyl-[acyl-carrier protein] <=> Acetoacetyl-[acp] + CO2 + Acyl-carrier protein (R04355, EC 2.3.1.179, 2.3.1.41). Catalysed by 3-oxoacyl-[acyl-carrier-protein] synthase I: CMT41_13260; 3-oxoacyl-[acyl-carrier-protein] synthase II: CMT41_09775.
2) Acetoacetyl-[acp] => (3R)-3-Hydroxybutanoyl-[acyl-carrier protein]. (3R)-3-Hydroxybutanoyl-[acyl-carrier protein] + NADP+ <=> Acetoacetyl-[acp] + NADPH + H+ (R04533, EC 1.1.1.100). Catalysed by 3-oxoacyl-[acyl-carrier protein] reductase: fabG (CMT41_06205), fabG (CMT41_09785), CMT41_10655.
3) (3R)-3-Hydroxybutanoyl-[acyl-carrier protein] => But-2-enoyl-[acyl-carrier protein]. (3R)-3-Hydroxybutanoyl-[acyl-carrier protein] <=> But-2-enoyl-[acyl-carrier protein] + H2O (R04428, EC 4.2.1.59). Catalysed by 3-hydroxyacyl-[acyl-carrier protein] dehydratase / trans-2-decenoyl-[acyl-carrier protein] isomerase: CMT41_06385; 3-hydroxyacyl-[acyl-carrier-protein] dehydratase: CMT41_06005.
4) But-2-enoyl-[acyl-carrier protein] => Butyryl-[acp]. Butyryl-[acp] + NAD+ <=> But-2-enoyl-[acyl-carrier protein] + NADH + H+ (R04429, EC 1.3.1.9). Catalysed by enoyl-[acyl-carrier protein] reductase / trans-2-enoyl-CoA reductase (NAD+): CMT41_02820.
5) Butyryl-[acp] + Malonyl-[acyl-carrier protein] => 3-Oxohexanoyl-[acp]. Butyryl-[acp] + Malonyl-[acyl-carrier protein] <=> 3-Oxohexanoyl-[acp] + CO2 + Acyl-carrier protein (R04952, EC 2.3.1.179, 2.3.1.41). Catalysed by 3-oxoacyl-[acyl-carrier-protein] synthase I: CMT41_13260; 3-oxoacyl-[acyl-carrier-protein] synthase II: CMT41_09775.
6) 3-Oxohexanoyl-[acp] => (3R)-3-Hydroxyhexanoyl-[acyl-carrier protein]. (3R)-3-Hydroxyhexanoyl-[acyl-carrier protein] + NADP+ <=> 3-Oxohexanoyl-[acp] + NADPH + H+ (R04953, EC 1.1.1.100). Catalysed by 3-oxoacyl-[acyl-carrier protein] reductase: fabG, CMT41_10655.
7) (3R)-3-Hydroxyhexanoyl-[acyl-carrier protein] => trans-Hex-2-enoyl-[acp]. (3R)-3-Hydroxyhexanoyl-[acyl-carrier protein] <=> trans-Hex-2-enoyl-[acp] + H2O (R04954, EC 4.2.1.59). Catalysed by 3-hydroxyacyl-[acyl-carrier protein] dehydratase / trans-2-decenoyl-[acyl-carrier protein] isomerase: CMT41_06385; 3-hydroxyacyl-[acyl-carrier-protein] dehydratase: CMT41_06005.
8) trans-Hex-2-enoyl-[acp] => Hexanoyl-[acp]. Hexanoyl-[acp] + NAD+ <=> trans-Hex-2-enoyl-[acp] + NADH + H+ (R04955, EC 1.3.1.9). Catalysed by enoyl-[acyl-carrier protein] reductase / trans-2-enoyl-CoA reductase (NAD+): CMT41_02820.
9) Hexanoyl-[acp] + Malonyl-[acyl-carrier protein] => 3-Oxooctanoyl-[acp]. Hexanoyl-[acp] + Malonyl-[acyl-carrier protein] <=> 3-Oxooctanoyl-[acp] + CO2 + Acyl-carrier protein (R04957, EC 2.3.1.179, 2.3.1.41). Catalysed by 3-oxoacyl-[acyl-carrier-protein] synthase I: CMT41_13260; 3-oxoacyl-[acyl-carrier-protein] synthase II: CMT41_09775.
10) 3-Oxooctanoyl-[acp] => (3R)-3-Hydroxyoctanoyl-[acyl-carrier protein]. (3R)-3-Hydroxyoctanoyl-[acyl-carrier protein] + NADP+ <=> 3-Oxooctanoyl-[acp] + NADPH + H+ (R04536, EC 1.1.1.100). Catalysed by 3-oxoacyl-[acyl-carrier protein] reductase: fabG, CMT41_10655.
11) (3R)-3-Hydroxyoctanoyl-[acyl-carrier protein] => trans-Oct-2-enoyl-[acp]. (3R)-3-Hydroxyoctanoyl-[acyl-carrier protein] <=> trans-Oct-2-enoyl-[acp] + H2O (R04537, EC 4.2.1.59). Catalysed by 3-hydroxyacyl-[acyl-carrier protein] dehydratase / trans-2-decenoyl-[acyl-carrier protein] isomerase: CMT41_06385; 3-hydroxyacyl-[acyl-carrier-protein] dehydratase: CMT41_06005.
12) trans-Oct-2-enoyl-[acp] => Octanoyl-[acp]. Octanoyl-[acp] + NAD+ <=> trans-Oct-2-enoyl-[acp] + NADH + H+ (R04958, EC 1.3.1.9). Catalysed by enoyl-[acyl-carrier protein] reductase / trans-2-enoyl-CoA reductase (NAD+): CMT41_02820.
13) Octanoyl-[acp] + Malonyl-[acyl-carrier protein] => 3-Oxodecanoyl-[acp]. Octanoyl-[acp] + Malonyl-[acyl-carrier protein] <=> 3-Oxodecanoyl-[acp] + CO2 + Acyl-carrier protein (R04960, EC 2.3.1.179, 2.3.1.41). Catalysed by 3-oxoacyl-[acyl-carrier-protein] synthase I: CMT41_13260; 3-oxoacyl-[acyl-carrier-protein] synthase II: CMT41_09775.
14) 3-Oxodecanoyl-[acp] => (3R)-3-Hydroxydecanoyl-[acyl-carrier protein]. (3R)-3-Hydroxydecanoyl-[acyl-carrier protein] + NADP+ <=> 3-Oxodecanoyl-[acp] + NADPH (R04534, EC 1.1.1.100). Catalysed by 3-oxoacyl-[acyl-carrier protein] reductase: fabG, CMT41_10655.
15) (3R)-3-Hydroxydecanoyl-[acyl-carrier protein] => trans-Dec-2-enoyl-[acp]. (3R)-3-Hydroxydecanoyl-[acyl-carrier protein] <=> trans-Dec-2-enoyl-[acp] + H2O (R04535, EC 4.2.1.59). Catalysed by 3-hydroxyacyl-[acyl-carrier protein] dehydratase / trans-2-decenoyl-[acyl-carrier protein] isomerase: CMT41_06385; 3-hydroxyacyl-[acyl-carrier-protein] dehydratase: CMT41_06005.
16) trans-Dec-2-enoyl-[acp] => Decanoyl-[acp]. Decanoyl-[acp] + NAD+ <=> trans-Dec-2-enoyl-[acp] + NADH + H+ (R04961, EC 1.3.1.9). Catalysed by enoyl-[acyl-carrier protein] reductase / trans-2-enoyl-CoA reductase (NAD+): CMT41_02820.
17) Decanoyl-[acp] + Malonyl-[acyl-carrier protein] => 3-Oxododecanoyl-[acp]. Decanoyl-[acp] + Malonyl-[acyl-carrier protein] <=> 3-Oxododecanoyl-[acp] + CO2 + Acyl-carrier protein (R04963, EC 2.3.1.179, 2.3.1.41). Catalysed by 3-oxoacyl-[acyl-carrier-protein] synthase I: CMT41_13260; 3-oxoacyl-[acyl-carrier-protein] synthase II: CMT41_09775.
18) 3-Oxododecanoyl-[acp] => (3R)-3-Hydroxydodecanoyl-[acyl-carrier protein]. (3R)-3-Hydroxydodecanoyl-[acyl-carrier protein] + NADP+ <=> 3-Oxododecanoyl-[acp] + NADPH + H+ (R04964, EC 1.1.1.100). Catalysed by 3-oxoacyl-[acyl-carrier protein] reductase: fabG, CMT41_10655.
19) (3R)-3-Hydroxydodecanoyl-[acyl-carrier protein] => trans-Dodec-2-enoyl-[acp]. (3R)-3-Hydroxydodecanoyl-[acyl-carrier protein] <=> trans-Dodec-2-enoyl-[acp] + H2O (R04965, EC 4.2.1.59). Catalysed by 3-hydroxyacyl-[acyl-carrier protein] dehydratase / trans-2-decenoyl-[acyl-carrier protein] isomerase: CMT41_06385; 3-hydroxyacyl-[acyl-carrier-protein] dehydratase: CMT41_06005.
20) trans-Dodec-2-enoyl-[acp] => Dodecanoyl-[acyl-carrier protein]. Dodecanoyl-[acyl-carrier protein] + NAD+ <=> trans-Dodec-2-enoyl-[acp] + NADH + H+ (R04724, EC 1.3.1.9). Catalysed by enoyl-[acyl-carrier protein] reductase / trans-2-enoyl-CoA reductase (NAD+): CMT41_02820.
21) Dodecanoyl-[acyl-carrier protein] + Malonyl-[acyl-carrier protein] => 3-Oxotetradecanoyl-[acp]. Dodecanoyl-[acyl-carrier protein] + Malonyl-[acyl-carrier protein] <=> 3-Oxotetradecanoyl-[acp] + CO2 + Acyl-carrier protein (R04726, EC 2.3.1.179, 2.3.1.41). Catalysed by 3-oxoacyl-[acyl-carrier-protein] synthase I: CMT41_13260; 3-oxoacyl-[acyl-carrier-protein] synthase II: CMT41_09775.
22) 3-Oxotetradecanoyl-[acp] => (3R)-3-Hydroxytetradecanoyl-[acyl-carrier protein]. (3R)-3-Hydroxytetradecanoyl-[acyl-carrier protein] + NADP+ <=> 3-Oxotetradecanoyl-[acp] + NADPH + H+ (R04566, EC 1.1.1.100). Catalysed by 3-oxoacyl-[acyl-carrier protein] reductase: fabG, CMT41_10655.
23) (3R)-3-Hydroxytetradecanoyl-[acyl-carrier protein] => trans-Tetradec-2-enoyl-[acp]. (3R)-3-Hydroxytetradecanoyl-[acyl-carrier protein] <=> trans-Tetradec-2-enoyl-[acp] + H2O (R04568, EC 4.2.1.59). Catalysed by 3-hydroxyacyl-[acyl-carrier protein] dehydratase / trans-2-decenoyl-[acyl-carrier protein] isomerase: CMT41_06385; 3-hydroxyacyl-[acyl-carrier-protein] dehydratase: CMT41_06005.
24) trans-Tetradec-2-enoyl-[acp] => Tetradecanoyl-[acp]. Tetradecanoyl-[acp] + NAD+ <=> trans-Tetradec-2-enoyl-[acp] + NADH + H+ (R04966, EC 1.3.1.9). Catalysed by enoyl-[acyl-carrier protein] reductase / trans-2-enoyl-CoA reductase (NAD+): CMT41_02820.
25) Tetradecanoyl-[acp] + Malonyl-[acyl-carrier protein] => 3-Oxohexadecanoyl-[acp]. Tetradecanoyl-[acp] + Malonyl-[acyl-carrier protein] <=> 3-Oxohexadecanoyl-[acp] + CO2 + Acyl-carrier protein (R04968, EC 2.3.1.179, 2.3.1.41). Catalysed by 3-oxoacyl-[acyl-carrier-protein] synthase I: CMT41_13260; 3-oxoacyl-[acyl-carrier-protein] synthase II: CMT41_09775.
26) 3-Oxohexadecanoyl-[acp] => (3R)-3-Hydroxypalmitoyl-[acyl-carrier protein]. (3R)-3-Hydroxypalmitoyl-[acyl-carrier protein] + NADP+ <=> 3-Oxohexadecanoyl-[acp] + NADPH + H+ (R04543, EC 1.1.1.100). Catalysed by 3-oxoacyl-[acyl-carrier protein] reductase: fabG, CMT41_10655.
27) (3R)-3-Hydroxypalmitoyl-[acyl-carrier protein] => trans-Hexadec-2-enoyl-[acp]. (3R)-3-Hydroxypalmitoyl-[acyl-carrier protein] <=> trans-Hexadec-2-enoyl-[acp] + H2O (R04544, EC 4.2.1.59). Catalysed by 3-hydroxyacyl-[acyl-carrier protein] dehydratase / trans-2-decenoyl-[acyl-carrier protein] isomerase: CMT41_06385; 3-hydroxyacyl-[acyl-carrier-protein] dehydratase: CMT41_06005.
28) trans-Hexadec-2-enoyl-[acp] => Hexadecanoyl-[acp]. Hexadecanoyl-[acp] + NAD+ <=> trans-Hexadec-2-enoyl-[acp] + NADH + H+ (R04969, EC 1.3.1.9). Catalysed by enoyl-[acyl-carrier protein] reductase / trans-2-enoyl-CoA reductase (NAD+): CMT41_02820.

[Reaction sequence 2 (genes listed for only part of it)]
1) Palmitoyl-CoA => trans-Hexadec-2-enoyl-CoA. Palmitoyl-CoA + FAD <=> trans-Hexadec-2-enoyl-CoA + FADH2 (R01279, EC 1.3.99.-). Catalysed by acyl-CoA dehydrogenase: fadE (CMT41_09930).
2) trans-Hexadec-2-enoyl-CoA <=> (S)-3-Hydroxyhexadecanoyl-CoA. (S)-3-Hydroxyhexadecanoyl-CoA <=> trans-Hexadec-2-enoyl-CoA + H2O (R04738, EC 4.2.1.17). Catalysed by 3-hydroxyacyl-CoA dehydrogenase / enoyl-CoA hydratase / 3-hydroxybutyryl-CoA epimerase: fadJ (CMT41_06950); 3-hydroxyacyl-CoA dehydrogenase / enoyl-CoA hydratase / 3-hydroxybutyryl-CoA epimerase / enoyl-CoA isomerase: fadB (CMT41_01670).
3) (S)-3-Hydroxyhexadecanoyl-CoA <=> 3-Oxopalmitoyl-CoA. (S)-3-Hydroxyhexadecanoyl-CoA + NAD+ <=> 3-Oxopalmitoyl-CoA + NADH + H+ (R04737, EC 1.1.1.35). Catalysed by 3-hydroxyacyl-CoA dehydrogenase / enoyl-CoA hydratase / 3-hydroxybutyryl-CoA epimerase: fadJ; 3-hydroxyacyl-CoA dehydrogenase / enoyl-CoA hydratase / 3-hydroxybutyryl-CoA epimerase / enoyl-CoA isomerase: fadB.
4) 3-Oxopalmitoyl-CoA <=> Tetradecanoyl-CoA + Acetyl-CoA. Tetradecanoyl-CoA + Acetyl-CoA <=> CoA + 3-Oxopalmitoyl-CoA (R03991, EC 2.3.1.16). Catalysed by acetyl-CoA acyltransferase: fadA (CMT41_01665), CMT41_06945.
5) Tetradecanoyl-CoA => trans-Tetradec-2-enoyl-CoA. Tetradecanoyl-CoA + FAD <=> trans-Tetradec-2-enoyl-CoA + FADH2 (R03990, EC 1.3.99.-). Catalysed by acyl-CoA dehydrogenase: fadE.
6) trans-Tetradec-2-enoyl-CoA <=> (S)-3-Hydroxytetradecanoyl-CoA. (S)-3-Hydroxytetradecanoyl-CoA <=> trans-Tetradec-2-enoyl-CoA + H2O (R04740, EC 4.2.1.17). Catalysed by 3-hydroxyacyl-CoA dehydrogenase / enoyl-CoA hydratase / 3-hydroxybutyryl-CoA epimerase: fadJ; 3-hydroxyacyl-CoA dehydrogenase / enoyl-CoA hydratase / 3-hydroxybutyryl-CoA epimerase / enoyl-CoA isomerase: fadB.
7) (S)-3-Hydroxytetradecanoyl-CoA <=> 3-Oxotetradecanoyl-CoA. (S)-3-Hydroxytetradecanoyl-CoA + NAD+ <=> 3-Oxotetradecanoyl-CoA + NADH (R04739, EC 1.1.1.35). Catalysed by 3-hydroxyacyl-CoA dehydrogenase / enoyl-CoA hydratase / 3-hydroxybutyryl-CoA epimerase: fadJ; 3-hydroxyacyl-CoA dehydrogenase / enoyl-CoA hydratase / 3-hydroxybutyryl-CoA epimerase / enoyl-CoA isomerase: fadB.
8) 3-Oxotetradecanoyl-CoA <=> Lauroyl-CoA + Acetyl-CoA. Lauroyl-CoA + Acetyl-CoA <=> CoA + 3-Oxotetradecanoyl-CoA (R03858, EC 2.3.1.16). Catalysed by acetyl-CoA acyltransferase: fadA, CMT41_06945.
9) Lauroyl-CoA => 2-trans-Dodecenoyl-CoA. Lauroyl-CoA + FAD <=> 2-trans-Dodecenoyl-CoA + FADH2 (R03857, EC 1.3.99.-). Catalysed by acyl-CoA dehydrogenase: fadE.
10) 2-trans-Dodecenoyl-CoA <=> (S)-3-Hydroxydodecanoyl-CoA. (S)-3-Hydroxydodecanoyl-CoA <=> 2-trans-Dodecenoyl-CoA + H2O (R04170, EC 4.2.1.17). Catalysed by 3-hydroxyacyl-CoA dehydrogenase / enoyl-CoA hydratase / 3-hydroxybutyryl-CoA epimerase: fadJ; 3-hydroxyacyl-CoA dehydrogenase / enoyl-CoA hydratase / 3-hydroxybutyryl-CoA epimerase / enoyl-CoA isomerase: fadB.
11) (S)-3-Hydroxydodecanoyl-CoA <=> 3-Oxododecanoyl-CoA. (S)-3-Hydroxydodecanoyl-CoA + NAD+ <=> 3-Oxododecanoyl-CoA + NADH + H+ (R04741, EC 1.1.1.35). Catalysed by 3-hydroxyacyl-CoA dehydrogenase / enoyl-CoA hydratase / 3-hydroxybutyryl-CoA epimerase: fadJ; 3-hydroxyacyl-CoA dehydrogenase / enoyl-CoA hydratase / 3-hydroxybutyryl-CoA epimerase / enoyl-CoA isomerase: fadB.
12) 3-Oxododecanoyl-CoA <=> Decanoyl-CoA + Acetyl-CoA. Decanoyl-CoA + Acetyl-CoA <=> CoA + 3-Oxododecanoyl-CoA (R04742, EC 2.3.1.16). Catalysed by acetyl-CoA acyltransferase: fadA, CMT41_06945.
13) Decanoyl-CoA => trans-Dec-2-enoyl-CoA. Decanoyl-CoA + FAD <=> trans-Dec-2-enoyl-CoA + FADH2 (R04754, EC 1.3.99.-). Catalysed by acyl-CoA dehydrogenase: fadE.
14) trans-Dec-2-enoyl-CoA <=> (S)-Hydroxydecanoyl-CoA. (S)-Hydroxydecanoyl-CoA <=> trans-Dec-2-enoyl-CoA + H2O (R04744, EC 4.2.1.17). Catalysed by 3-hydroxyacyl-CoA dehydrogenase / enoyl-CoA hydratase / 3-hydroxybutyryl-CoA epimerase: fadJ; 3-hydroxyacyl-CoA dehydrogenase / enoyl-CoA hydratase / 3-hydroxybutyryl-CoA epimerase / enoyl-CoA isomerase: fadB.
15) (S)-Hydroxydecanoyl-CoA <=> 3-Oxodecanoyl-CoA. Reaction R04743. No gene is listed for this step.
16) 3-Oxodecanoyl-CoA <=> Octanoyl-CoA + Acetyl-CoA. Octanoyl-CoA + Acetyl-CoA <=> CoA + 3-Oxodecanoyl-CoA (R03778, EC 2.3.1.16). Catalysed by acetyl-CoA acyltransferase: fadA, CMT41_06945.
17) Octanoyl-CoA => trans-Oct-2-enoyl-CoA. Octanoyl-CoA + FAD <=> trans-Oct-2-enoyl-CoA + FADH2 (R03777, EC 1.3.99.-). Catalysed by acyl-CoA dehydrogenase: fadE.
18) trans-Oct-2-enoyl-CoA <=> (S)-3-Hydroxyoctanoyl-CoA. (S)-3-Hydroxyoctanoyl-CoA <=> trans-Oct-2-enoyl-CoA + H2O (R04746, EC 4.2.1.17). Catalysed by 3-hydroxyacyl-CoA dehydrogenase / enoyl-CoA hydratase / 3-hydroxybutyryl-CoA epimerase: fadJ; 3-hydroxyacyl-CoA dehydrogenase / enoyl-CoA hydratase / 3-hydroxybutyryl-CoA epimerase / enoyl-CoA isomerase: fadB.
19) (S)-3-Hydroxyoctanoyl-CoA <=> 3-Oxooctanoyl-CoA. (S)-3-Hydroxyoctanoyl-CoA + NAD+ <=> 3-Oxooctanoyl-CoA + NADH + H+ (R04745, EC 1.1.1.35). Catalysed by 3-hydroxyacyl-CoA dehydrogenase / enoyl-CoA hydratase / 3-hydroxybutyryl-CoA epimerase: fadJ; 3-hydroxyacyl-CoA dehydrogenase / enoyl-CoA hydratase / 3-hydroxybutyryl-CoA epimerase / enoyl-CoA isomerase: fadB.
20) 3-Oxooctanoyl-CoA <=> Hexanoyl-CoA + Acetyl-CoA. Hexanoyl-CoA + Acetyl-CoA <=> CoA + 3-Oxooctanoyl-CoA (R04747, EC 2.3.1.16). Catalysed by acetyl-CoA acyltransferase: fadA, CMT41_06945.
21) Hexanoyl-CoA => trans-Hex-2-enoyl-CoA. Hexanoyl-CoA + FAD <=> trans-Hex-2-enoyl-CoA + FADH2 (R04751, EC 1.3.99.-). Catalysed by acyl-CoA dehydrogenase: fadE.
22) trans-Hex-2-enoyl-CoA <=> (S)-Hydroxyhexanoyl-CoA. (S)-Hydroxyhexanoyl-CoA <=> trans-Hex-2-enoyl-CoA + H2O (R04749, EC 4.2.1.17). Catalysed by 3-hydroxyacyl-CoA dehydrogenase / enoyl-CoA hydratase / 3-hydroxybutyryl-CoA epimerase: fadJ; 3-hydroxyacyl-CoA dehydrogenase / enoyl-CoA hydratase / 3-hydroxybutyryl-CoA epimerase / enoyl-CoA isomerase: fadB.
23) (S)-Hydroxyhexanoyl-CoA <=> 3-Oxohexanoyl-CoA. (S)-Hydroxyhexanoyl-CoA + NAD+ <=> 3-Oxohexanoyl-CoA + NADH + H+ (R04748, EC 1.1.1.35). Catalysed by 3-hydroxyacyl-CoA dehydrogenase / enoyl-CoA hydratase / 3-hydroxybutyryl-CoA epimerase: fadJ; 3-hydroxyacyl-CoA dehydrogenase / enoyl-CoA hydratase / 3-hydroxybutyryl-CoA epimerase / enoyl-CoA isomerase: fadB.
24) 3-Oxohexanoyl-CoA <=> Butanoyl-CoA + Acetyl-CoA. Acetyl-CoA + Butanoyl-CoA <=> CoA + 3-Oxohexanoyl-CoA (R01177, EC 2.3.1.16, 2.3.1.9). Catalysed by acetyl-CoA C-acetyltransferase: CMT41_06180; acetyl-CoA acyltransferase: fadA, CMT41_06945.
25) Butanoyl-CoA <=> Crotonoyl-CoA. Butanoyl-CoA + FAD <=> FADH2 + Crotonoyl-CoA (R01175, EC 1.3.99.-). Catalysed by acyl-CoA dehydrogenase: fadE.
26) Crotonoyl-CoA <=> (S)-3-Hydroxybutanoyl-CoA. (S)-3-Hydroxybutanoyl-CoA <=> Crotonoyl-CoA + H2O (R03026, EC 4.2.1.17). Catalysed by 3-hydroxyacyl-CoA dehydrogenase / enoyl-CoA hydratase / 3-hydroxybutyryl-CoA epimerase: fadJ; 3-hydroxyacyl-CoA dehydrogenase / enoyl-CoA hydratase / 3-hydroxybutyryl-CoA epimerase / enoyl-CoA isomerase: fadB.
27) (S)-3-Hydroxybutanoyl-CoA <=> Acetoacetyl-CoA. (S)-3-Hydroxybutanoyl-CoA + NAD+ <=> Acetoacetyl-CoA + NADH + H+ (R01975, EC 1.1.1.35). Catalysed by 3-hydroxyacyl-CoA dehydrogenase / enoyl-CoA hydratase / 3-hydroxybutyryl-CoA epimerase: fadJ; 3-hydroxyacyl-CoA dehydrogenase / enoyl-CoA hydratase / 3-hydroxybutyryl-CoA epimerase / enoyl-CoA isomerase: fadB.
28) Acetoacetyl-CoA <=> Acetyl-CoA. 2 Acetyl-CoA <=> CoA + Acetoacetyl-CoA (R00238, EC 2.3.1.16, 2.3.1.9). Catalysed by acetyl-CoA C-acetyltransferase: CMT41_06180; acetyl-CoA acyltransferase: fadA, CMT41_06945.

[Reaction sequence 3 (genes listed for only part of it)]
1) Acetyl-CoA => Malonyl-CoA. ATP + Acetyl-CoA + HCO3- <=> ADP + Orthophosphate + Malonyl-CoA (R00742, EC 6.4.1.2). Catalysed by acetyl-CoA carboxylase, biotin carboxylase subunit: CMT41_03480; acetyl-CoA carboxylase carboxyl transferase subunit alpha: CMT41_06030; acetyl-CoA carboxylase carboxyl transferase subunit beta: CMT41_13235; acetyl-CoA carboxylase biotin carboxyl carrier protein: CMT41_03485.
2) Malonyl-CoA => Malonyl-[acyl-carrier protein]. Malonyl-CoA + Acyl-carrier protein <=> CoA + Malonyl-[acyl-carrier protein] (R01626, EC 2.3.1.39). Catalysed by [acyl-carrier-protein] S-malonyltransferase: CMT41_09790.
3) From the substrate of step 1: Acetyl-CoA => Acetyl-[acyl-carrier protein]. Reaction R01624. No gene is listed for this step.
4) Acetyl-[acyl-carrier protein] + Malonyl-[acyl-carrier protein] => Acetoacetyl-[acp]. Reaction R04355 (CMT41_13260, CMT41_09775), as in step 1 of reaction sequence 1.
* Alternative to steps 3-4: Acetyl-CoA + Malonyl-[acyl-carrier protein] => Acetoacetyl-[acp]. Acetyl-CoA + Malonyl-[acyl-carrier protein] <=> Acetoacetyl-[acp] + CoA + CO2 (R10707, EC 2.3.1.180). Catalysed by acetoacetyl-[acyl-carrier protein] synthase: CMT41_17060.

[Further reactions]
* Hexadecanoic acid => Palmitoyl-CoA. ATP + Hexadecanoic acid + CoA <=> AMP + Palmitoyl-CoA + Diphosphate (R01280, EC 6.2.1.3). Catalysed by long-chain-fatty-acid---CoA ligase: CMT41_04765.
* Hexadecanoyl-[acp] => 3-Oxostearoyl-[acp]. Hexadecanoyl-[acp] + Malonyl-[acyl-carrier protein] <=> 3-Oxostearoyl-[acp] + Acyl-carrier protein + CO2 (R07762, EC 2.3.1.179, 2.3.1.41). Catalysed by 3-oxoacyl-[acyl-carrier-protein] synthase I: CMT41_13260; 3-oxoacyl-[acyl-carrier-protein] synthase II: CMT41_09775.
* 3-Oxostearoyl-[acp] => (3R)-3-Hydroxyoctadecanoyl-[acyl-carrier protein]. 3-Oxostearoyl-[acp] + NADPH + H+ <=> (3R)-3-Hydroxyoctadecanoyl-[acyl-carrier protein] + NADP+ (R07763, EC 1.1.1.100). Catalysed by 3-oxoacyl-[acyl-carrier protein] reductase: fabG, CMT41_10655.
* (3R)-3-Hydroxyoctadecanoyl-[acyl-carrier protein] => (2E)-Octadecenoyl-[acp]. (3R)-3-Hydroxyoctadecanoyl-[acyl-carrier protein] <=> (2E)-Octadecenoyl-[acp] + H2O (R07764, EC 2.3.1.-, 4.2.1.-). Catalysed by 3-hydroxyacyl-[acyl-carrier-protein] dehydratase: CMT41_06005.
* Links Stearoyl-CoA and Oleoyl-CoA. Stearoyl-CoA + 2 Ferrocytochrome b5 + Oxygen + 2 H+ <=> Oleoyl-CoA + 2 Ferricytochrome b5 + 2 H2O (R02222, EC 1.14.19.1). Catalysed by stearoyl-CoA desaturase (Delta-9 desaturase): CMT41_01545.

This pathway is Fatty acid metabolism - Colwellia sp. MT41.
KEGG pathway com01212
Class: Pathway map

[Modules complete in this genome]
* beta-Oxidation, acyl-CoA synthesis (M00086)
* Fatty acid biosynthesis, initiation (M00082)
* Fatty acid biosynthesis, elongation (M00083)
* beta-Oxidation (M00087)
